Pathway: NOD-like receptor signaling pathway - Listeria monocytogenes CLIP 80459 (serotype 4b)
KEGG pathway lmc04621
Organism: Listeria monocytogenes CLIP 80459 (serotype 4b) (Prokaryotes > Bacteria > Bacilli > Listeria)
Derived from the reference map by orthology, which does not show that the pathway is active here.
Class: Organismal Systems > Immune system

[Genes]
- trxA (Lm4b_01238): thioredoxin [K03671]
- Lm4b_02177: Putative thioredoxin [K03671]
- Lm4b_02803: Putative thioredoxin [K03671]
- Lm4b_00961: Putative heat shock protein HtpG [K04079]
- flaA (Lm4b_00718): flagellin protein [K02406]
